Sphingolipid metabolism in Yarrowia lipolytica
Subsystem of v4.1.2 (Halion1/dFBA-Y.lipo), a genome-scale metabolic model of Yarrowia lipolytica. It holds 80 reactions and 10 genes.

- H2O + mannosylinositol phosphorylceramide A (C24) → ceramide-1 (C24) + mannose-1D-myo-inositol 1-phosphate in the endoplasmic reticulum. IPS phospholipase C (EC 3.1.4.-), encoded by YALI0D18458g. PMID 11006294, 18296751. Reaction included due to orthology and bidirectional BLAST with S. cerevisiae gene, added by getModelFromHomology
- ceramide-1 (C24) + H+ + NADPH + oxygen → ceramide-2 (C24) + H2O + NADP(+) in the endoplasmic reticulum. ceramide-1 hydroxylase (24C) (EC 1.-.-.-), encoded by YALI0E17347g. PMID 18296751, 9368039. Reaction included due to orthology and bidirectional BLAST with S. cerevisiae gene, added by getModelFromHomology
- ceramide-2 (C24) → lignoceric acid + phytosphingosine in the endoplasmic reticulum. dihydroceramidase (EC 3.5.1.-), encoded by YALI0D20262g. PMID 10900202, 18296751. Reaction included due to orthology and bidirectional BLAST with S. cerevisiae gene, added by getModelFromHomology
- lignoceric acid + sphinganine ⇌ ceramide-1 (C24) in the endoplasmic reticulum. dihydroceramidase (EC 3.5.1.-), encoded by YALI0D20262g. PMID 10900202, 18296751. Reaction included due to orthology and bidirectional BLAST with S. cerevisiae gene, added by getModelFromHomology
- lignoceric acid + phytosphingosine → ceramide-2 (C24) in the endoplasmic reticulum. phytoceramidase (EC 3.5.1.-), encoded by YALI0D20262g. PMID 10702247, 18296751. Reaction included due to orthology and bidirectional BLAST with S. cerevisiae gene, added by getModelFromHomology
- phytosphingosine + tetracosanoyl-CoA → ceramide-2 (C24) + CoA + H+ in the endoplasmic reticulum. ceramide-2 synthase (24C) (EC 2.3.1.24), encoded by YALI0F06424g. PMID 11387200, 15692566, 18296751. Reaction included due to orthology and bidirectional BLAST with S. cerevisiae gene, added by getModelFromHomology, manual curated grRules
- hexacosanoyl-CoA + phytosphingosine → ceramide-2 (C26) + CoA + H+ in the endoplasmic reticulum. ceramide-2 synthase (26C) (EC 2.3.1.24), encoded by YALI0F06424g. PMID 11387200, 15692566, 18296751. Reaction included due to orthology and bidirectional BLAST with S. cerevisiae gene, added by getModelFromHomology, manual curated grRules
- ceramide-2 (C26) → cerotic acid + phytosphingosine in the endoplasmic reticulum. dihydroceramidase (EC 3.5.1.-), encoded by YALI0D20262g. PMID 10900202, 18296751. Reaction included due to orthology and bidirectional BLAST with S. cerevisiae gene, added by getModelFromHomology
- cerotic acid + sphinganine ⇌ ceramide-1 (C26) in the endoplasmic reticulum. dihydroceramidase (EC 3.5.1.-), encoded by YALI0D20262g. PMID 10900202, 18296751. Reaction included due to orthology and bidirectional BLAST with S. cerevisiae gene, added by getModelFromHomology
- ceramide-1 (C26) + H+ + NADPH + oxygen → ceramide-2 (C26) + H2O + NADP(+) in the endoplasmic reticulum. ceramide-1 hydroxylase (26C) (EC 1.-.-.-), encoded by YALI0E17347g. PMID 18296751, 9368039. Reaction included due to orthology and bidirectional BLAST with S. cerevisiae gene, added by getModelFromHomology
- ATP + phytosphingosine → ADP + H+ + phytosphingosine 1-phosphate in the endoplasmic reticulum. sphingolipid long chain base kinase (phytosphingosine) (EC 2.7.1.91), encoded by YALI0B11154g. PMID 18296751, 9677363. Reaction included due to orthology with S. cerevisiae gene, added by getModelFromHomology
- phytosphingosine 1-phosphate → 2-hydroxyhexadecanal + O-phosphoethanolamine in the endoplasmic reticulum. Phytosphingosine phosphate lyase (EC 4.1.2.27), encoded by YALI0E28237g. PMID 18296751, 9334171. Reaction included due to orthology and bidirectional BLAST with S. cerevisiae gene, added by getModelFromHomology
- H2O + phytosphingosine 1-phosphate → phosphate + phytosphingosine in the endoplasmic reticulum. sphingoid base-phosphate phosphatase (phytosphingosine 1-phosphate) (EC 3.1.3.-), encoded by YALI0E21197g. PMID 18296751, 9353337, 9419344. Reaction included due to orthology with S. cerevisiae gene, added by getModelFromHomology
- H2O + mannosylinositol phosphorylceramide A (C26) → ceramide-1 (C26) + mannose-1D-myo-inositol 1-phosphate in the endoplasmic reticulum. IPS phospholipase C (EC 3.1.4.-), encoded by YALI0D18458g. PMID 11006294, 18296751. Reaction included due to orthology and bidirectional BLAST with S. cerevisiae gene, added by getModelFromHomology
- H2O + mannosylinositol phosphorylceramide B' (C24) → ceramide-2' (C24) + mannose-1D-myo-inositol 1-phosphate in the endoplasmic reticulum. IPS phospholipase C (EC 3.1.4.-), encoded by YALI0D18458g. PMID 11006294, 18296751. Reaction included due to orthology and bidirectional BLAST with S. cerevisiae gene, added by getModelFromHomology
- H2O + mannosylinositol phosphorylceramide B' (C26) → ceramide-2' (C26) + mannose-1D-myo-inositol 1-phosphate in the endoplasmic reticulum. IPS phospholipase C (EC 3.1.4.-), encoded by YALI0D18458g. PMID 11006294, 18296751. Reaction included due to orthology and bidirectional BLAST with S. cerevisiae gene, added by getModelFromHomology
- H2O + mannosylinositol phosphorylceramide B (C24) → ceramide-2 (C24) + mannose-1D-myo-inositol 1-phosphate in the endoplasmic reticulum. IPS phospholipase C (EC 3.1.4.-), encoded by YALI0D18458g. PMID 11006294, 18296751. Reaction included due to orthology and bidirectional BLAST with S. cerevisiae gene, added by getModelFromHomology
- H2O + mannosylinositol phosphorylceramide B (C26) → ceramide-2 (C26) + mannose-1D-myo-inositol 1-phosphate in the endoplasmic reticulum. IPS phospholipase C (EC 3.1.4.-), encoded by YALI0D18458g. PMID 11006294, 18296751. Reaction included due to orthology and bidirectional BLAST with S. cerevisiae gene, added by getModelFromHomology
- H2O + mannosylinositol phosphorylceramide C (C24) → ceramide-3 (C24) + mannose-1D-myo-inositol 1-phosphate in the endoplasmic reticulum. IPS phospholipase C (EC 3.1.4.-), encoded by YALI0D18458g. PMID 11006294, 18296751. Reaction included due to orthology and bidirectional BLAST with S. cerevisiae gene, added by getModelFromHomology
- H2O + mannosylinositol phosphorylceramide C (C26) → ceramide-3 (C26) + mannose-1D-myo-inositol 1-phosphate in the endoplasmic reticulum. IPS phospholipase C (EC 3.1.4.-), encoded by YALI0D18458g. PMID 11006294, 18296751. Reaction included due to orthology and bidirectional BLAST with S. cerevisiae gene, added by getModelFromHomology
- H2O + mannosylinositol phosphorylceramide D (C24) → ceramide-4 (C24) + mannose-1D-myo-inositol 1-phosphate in the endoplasmic reticulum. IPS phospholipase C (EC 3.1.4.-), encoded by YALI0D18458g. PMID 11006294, 18296751. Reaction included due to orthology and bidirectional BLAST with S. cerevisiae gene, added by getModelFromHomology
- H2O + mannosylinositol phosphorylceramide D (C26) → ceramide-4 (C26) + mannose-1D-myo-inositol 1-phosphate in the endoplasmic reticulum. IPS phospholipase C (EC 3.1.4.-), encoded by YALI0D18458g. PMID 11006294, 18296751. Reaction included due to orthology and bidirectional BLAST with S. cerevisiae gene, added by getModelFromHomology
- H2O + inositol phosphomannosylinositol phosphoceramide A (C24) → ceramide-1 (C24) + mannose-(1D-myo-inositol 1-phosphate)2 in the endoplasmic reticulum. IPS phospholipase C (EC 3.1.4.-), encoded by YALI0D18458g. PMID 11006294, 18296751. Reaction included due to orthology and bidirectional BLAST with S. cerevisiae gene, added by getModelFromHomology
- H2O + inositol phosphomannosylinositol phosphoceramide A (C26) → ceramide-1 (C26) + mannose-(1D-myo-inositol 1-phosphate)2 in the endoplasmic reticulum. IPS phospholipase C (EC 3.1.4.-), encoded by YALI0D18458g. PMID 11006294, 18296751. Reaction included due to orthology and bidirectional BLAST with S. cerevisiae gene, added by getModelFromHomology
- H2O + inositol phosphomannosylinositol phosphoceramide B' (C24) → ceramide-2' (C24) + mannose-(1D-myo-inositol 1-phosphate)2 in the endoplasmic reticulum. IPS phospholipase C (EC 3.1.4.-), encoded by YALI0D18458g. PMID 11006294, 18296751. Reaction included due to orthology and bidirectional BLAST with S. cerevisiae gene, added by getModelFromHomology
- H2O + inositol phosphomannosylinositol phosphoceramide B' (C26) → ceramide-2' (C26) + mannose-(1D-myo-inositol 1-phosphate)2 in the endoplasmic reticulum. IPS phospholipase C (EC 3.1.4.-), encoded by YALI0D18458g. PMID 11006294, 18296751. Reaction included due to orthology and bidirectional BLAST with S. cerevisiae gene, added by getModelFromHomology
- H2O + inositol phosphomannosylinositol phosphoceramide B (C24) → ceramide-2 (C24) + mannose-(1D-myo-inositol 1-phosphate)2 in the endoplasmic reticulum. IPS phospholipase C (EC 3.1.4.-), encoded by YALI0D18458g. PMID 11006294, 18296751. Reaction included due to orthology and bidirectional BLAST with S. cerevisiae gene, added by getModelFromHomology
- H2O + inositol phosphomannosylinositol phosphoceramide B (C26) → ceramide-2 (C26) + mannose-(1D-myo-inositol 1-phosphate)2 in the endoplasmic reticulum. IPS phospholipase C (EC 3.1.4.-), encoded by YALI0D18458g. PMID 11006294, 18296751. Reaction included due to orthology and bidirectional BLAST with S. cerevisiae gene, added by getModelFromHomology
- H2O + inositol phosphomannosylinositol phosphoceramide C (C24) → ceramide-3 (C24) + mannose-(1D-myo-inositol 1-phosphate)2 in the endoplasmic reticulum. IPS phospholipase C (EC 3.1.4.-), encoded by YALI0D18458g. PMID 11006294, 18296751. Reaction included due to orthology and bidirectional BLAST with S. cerevisiae gene, added by getModelFromHomology
- H2O + inositol phosphomannosylinositol phosphoceramide C (C26) → ceramide-3 (C26) + mannose-(1D-myo-inositol 1-phosphate)2 in the endoplasmic reticulum. IPS phospholipase C (EC 3.1.4.-), encoded by YALI0D18458g. PMID 11006294, 18296751. Reaction included due to orthology and bidirectional BLAST with S. cerevisiae gene, added by getModelFromHomology
- H2O + inositol phosphomannosylinositol phosphoceramide D (C24) → ceramide-4 (C24) + mannose-(1D-myo-inositol 1-phosphate)2 in the endoplasmic reticulum. IPS phospholipase C (EC 3.1.4.-), encoded by YALI0D18458g. PMID 11006294, 18296751. Reaction included due to orthology and bidirectional BLAST with S. cerevisiae gene, added by getModelFromHomology
- H2O + inositol phosphomannosylinositol phosphoceramide D (C26) → ceramide-4 (C26) + mannose-(1D-myo-inositol 1-phosphate)2 in the endoplasmic reticulum. IPS phospholipase C (EC 3.1.4.-), encoded by YALI0D18458g. PMID 11006294, 18296751. Reaction included due to orthology and bidirectional BLAST with S. cerevisiae gene, added by getModelFromHomology
- H2O + inositol-P-ceramide A (C24) → 1D-myo-inositol 3-phosphate + ceramide-1 (C24) in the mitochondrion. IPS phospholipase C (EC 3.1.4.-), encoded by YALI0D18458g. PMID 17880915, 18296751. Reaction included due to orthology and bidirectional BLAST with S. cerevisiae gene, added by getModelFromHomology
- H2O + inositol-P-ceramide A (C26) → 1D-myo-inositol 3-phosphate + ceramide-1 (C26) in the mitochondrion. IPS phospholipase C (EC 3.1.4.-), encoded by YALI0D18458g. PMID 17880915, 18296751. Reaction included due to orthology and bidirectional BLAST with S. cerevisiae gene, added by getModelFromHomology
- H2O + inositol-P-ceramide B' (C24) → 1D-myo-inositol 3-phosphate + ceramide-2' (C24) in the mitochondrion. IPS phospholipase C (EC 3.1.4.-), encoded by YALI0D18458g. PMID 17880915, 18296751. Reaction included due to orthology and bidirectional BLAST with S. cerevisiae gene, added by getModelFromHomology
- H2O + inositol-P-ceramide B' (C26) → 1D-myo-inositol 3-phosphate + ceramide-2' (C26) in the mitochondrion. IPS phospholipase C (EC 3.1.4.-), encoded by YALI0D18458g. PMID 17880915, 18296751. Reaction included due to orthology and bidirectional BLAST with S. cerevisiae gene, added by getModelFromHomology
- H2O + inositol-P-ceramide B (C24) → 1D-myo-inositol 3-phosphate + ceramide-2 (C24) in the mitochondrion. IPS phospholipase C (EC 3.1.4.-), encoded by YALI0D18458g. PMID 17880915, 18296751. Reaction included due to orthology and bidirectional BLAST with S. cerevisiae gene, added by getModelFromHomology
- H2O + inositol-P-ceramide B (C26) → 1D-myo-inositol 3-phosphate + ceramide-2 (C26) in the mitochondrion. IPS phospholipase C (EC 3.1.4.-), encoded by YALI0D18458g. PMID 17880915, 18296751. Reaction included due to orthology and bidirectional BLAST with S. cerevisiae gene, added by getModelFromHomology
- H2O + inositol-P-ceramide C (C24) → 1D-myo-inositol 3-phosphate + ceramide-3 (C24) in the mitochondrion. IPS phospholipase C (EC 3.1.4.-), encoded by YALI0D18458g. PMID 17880915, 18296751. Reaction included due to orthology and bidirectional BLAST with S. cerevisiae gene, added by getModelFromHomology
- H2O + inositol-P-ceramide C (C26) → 1D-myo-inositol 3-phosphate + ceramide-3 (C26) in the mitochondrion. IPS phospholipase C (EC 3.1.4.-), encoded by YALI0D18458g. PMID 17880915, 18296751. Reaction included due to orthology and bidirectional BLAST with S. cerevisiae gene, added by getModelFromHomology
- H2O + inositol-P-ceramide D (C24) → 1D-myo-inositol 3-phosphate + ceramide-4 (C24) in the mitochondrion. IPS phospholipase C (EC 3.1.4.-), encoded by YALI0D18458g. PMID 17880915, 18296751. Reaction included due to orthology and bidirectional BLAST with S. cerevisiae gene, added by getModelFromHomology
- H2O + inositol-P-ceramide D (C26) → 1D-myo-inositol 3-phosphate + ceramide-4 (C26) in the mitochondrion. IPS phospholipase C (EC 3.1.4.-), encoded by YALI0D18458g. PMID 17880915, 18296751. Reaction included due to orthology and bidirectional BLAST with S. cerevisiae gene, added by getModelFromHomology
- H2O + mannosylinositol phosphorylceramide A (C24) → ceramide-1 (C24) + mannose-1D-myo-inositol 1-phosphate in the mitochondrion. IPS phospholipase C (EC 3.1.4.-), encoded by YALI0D18458g. PMID 17880915, 18296751. Reaction included due to orthology and bidirectional BLAST with S. cerevisiae gene, added by getModelFromHomology
- H2O + mannosylinositol phosphorylceramide A (C26) → ceramide-1 (C26) + mannose-1D-myo-inositol 1-phosphate in the mitochondrion. IPS phospholipase C (EC 3.1.4.-), encoded by YALI0D18458g. PMID 17880915, 18296751. Reaction included due to orthology and bidirectional BLAST with S. cerevisiae gene, added by getModelFromHomology
- H2O + mannosylinositol phosphorylceramide B' (C24) → ceramide-2' (C24) + mannose-1D-myo-inositol 1-phosphate in the mitochondrion. IPS phospholipase C (EC 3.1.4.-), encoded by YALI0D18458g. PMID 17880915, 18296751. Reaction included due to orthology and bidirectional BLAST with S. cerevisiae gene, added by getModelFromHomology
- H2O + mannosylinositol phosphorylceramide B' (C26) → ceramide-2' (C26) + mannose-1D-myo-inositol 1-phosphate in the mitochondrion. IPS phospholipase C (EC 3.1.4.-), encoded by YALI0D18458g. PMID 17880915, 18296751. Reaction included due to orthology and bidirectional BLAST with S. cerevisiae gene, added by getModelFromHomology
- H2O + mannosylinositol phosphorylceramide B (C24) → ceramide-2 (C24) + mannose-1D-myo-inositol 1-phosphate in the mitochondrion. IPS phospholipase C (EC 3.1.4.-), encoded by YALI0D18458g. PMID 17880915, 18296751. Reaction included due to orthology and bidirectional BLAST with S. cerevisiae gene, added by getModelFromHomology
- H2O + mannosylinositol phosphorylceramide B (C26) → ceramide-2 (C26) + mannose-1D-myo-inositol 1-phosphate in the mitochondrion. IPS phospholipase C (EC 3.1.4.-), encoded by YALI0D18458g. PMID 17880915, 18296751. Reaction included due to orthology and bidirectional BLAST with S. cerevisiae gene, added by getModelFromHomology
- H2O + mannosylinositol phosphorylceramide C (C24) → ceramide-3 (C24) + mannose-1D-myo-inositol 1-phosphate in the mitochondrion. IPS phospholipase C (EC 3.1.4.-), encoded by YALI0D18458g. PMID 17880915, 18296751. Reaction included due to orthology and bidirectional BLAST with S. cerevisiae gene, added by getModelFromHomology
- H2O + mannosylinositol phosphorylceramide C (C26) → ceramide-3 (C26) + mannose-1D-myo-inositol 1-phosphate in the mitochondrion. IPS phospholipase C (EC 3.1.4.-), encoded by YALI0D18458g. PMID 17880915, 18296751. Reaction included due to orthology and bidirectional BLAST with S. cerevisiae gene, added by getModelFromHomology
- H2O + mannosylinositol phosphorylceramide D (C24) → ceramide-4 (C24) + mannose-1D-myo-inositol 1-phosphate in the mitochondrion. IPS phospholipase C (EC 3.1.4.-), encoded by YALI0D18458g. PMID 17880915, 18296751. Reaction included due to orthology and bidirectional BLAST with S. cerevisiae gene, added by getModelFromHomology
- H2O + mannosylinositol phosphorylceramide D (C26) → ceramide-4 (C26) + mannose-1D-myo-inositol 1-phosphate in the mitochondrion. IPS phospholipase C (EC 3.1.4.-), encoded by YALI0D18458g. PMID 17880915, 18296751. Reaction included due to orthology and bidirectional BLAST with S. cerevisiae gene, added by getModelFromHomology
- H2O + inositol phosphomannosylinositol phosphoceramide A (C24) → ceramide-1 (C24) + mannose-(1D-myo-inositol 1-phosphate)2 in the mitochondrion. IPS phospholipase C (EC 3.1.4.-), encoded by YALI0D18458g. PMID 17880915, 18296751. Reaction included due to orthology and bidirectional BLAST with S. cerevisiae gene, added by getModelFromHomology
- H2O + inositol phosphomannosylinositol phosphoceramide A (C26) → ceramide-1 (C26) + mannose-(1D-myo-inositol 1-phosphate)2 in the mitochondrion. IPS phospholipase C (EC 3.1.4.-), encoded by YALI0D18458g. PMID 17880915, 18296751. Reaction included due to orthology and bidirectional BLAST with S. cerevisiae gene, added by getModelFromHomology
- H2O + inositol phosphomannosylinositol phosphoceramide B' (C24) → ceramide-2' (C24) + mannose-(1D-myo-inositol 1-phosphate)2 in the mitochondrion. IPS phospholipase C (EC 3.1.4.-), encoded by YALI0D18458g. PMID 17880915, 18296751. Reaction included due to orthology and bidirectional BLAST with S. cerevisiae gene, added by getModelFromHomology
- H2O + inositol phosphomannosylinositol phosphoceramide B' (C26) → ceramide-2' (C26) + mannose-(1D-myo-inositol 1-phosphate)2 in the mitochondrion. IPS phospholipase C (EC 3.1.4.-), encoded by YALI0D18458g. PMID 17880915, 18296751. Reaction included due to orthology and bidirectional BLAST with S. cerevisiae gene, added by getModelFromHomology
- H2O + inositol phosphomannosylinositol phosphoceramide B (C24) → ceramide-2 (C24) + mannose-(1D-myo-inositol 1-phosphate)2 in the mitochondrion. IPS phospholipase C (EC 3.1.4.-), encoded by YALI0D18458g. PMID 17880915, 18296751. Reaction included due to orthology and bidirectional BLAST with S. cerevisiae gene, added by getModelFromHomology
- H2O + inositol phosphomannosylinositol phosphoceramide B (C26) → ceramide-2 (C26) + mannose-(1D-myo-inositol 1-phosphate)2 in the mitochondrion. IPS phospholipase C (EC 3.1.4.-), encoded by YALI0D18458g. PMID 17880915, 18296751. Reaction included due to orthology and bidirectional BLAST with S. cerevisiae gene, added by getModelFromHomology
- H2O + inositol phosphomannosylinositol phosphoceramide C (C24) → ceramide-3 (C24) + mannose-(1D-myo-inositol 1-phosphate)2 in the mitochondrion. IPS phospholipase C (EC 3.1.4.-), encoded by YALI0D18458g. PMID 17880915, 18296751. Reaction included due to orthology and bidirectional BLAST with S. cerevisiae gene, added by getModelFromHomology
- H2O + inositol phosphomannosylinositol phosphoceramide C (C26) → ceramide-3 (C26) + mannose-(1D-myo-inositol 1-phosphate)2 in the mitochondrion. IPS phospholipase C (EC 3.1.4.-), encoded by YALI0D18458g. PMID 17880915, 18296751. Reaction included due to orthology and bidirectional BLAST with S. cerevisiae gene, added by getModelFromHomology
- H2O + inositol phosphomannosylinositol phosphoceramide D (C24) → ceramide-4 (C24) + mannose-(1D-myo-inositol 1-phosphate)2 in the mitochondrion. IPS phospholipase C (EC 3.1.4.-), encoded by YALI0D18458g. PMID 17880915, 18296751. Reaction included due to orthology and bidirectional BLAST with S. cerevisiae gene, added by getModelFromHomology
- H2O + inositol phosphomannosylinositol phosphoceramide D (C26) → ceramide-4 (C26) + mannose-(1D-myo-inositol 1-phosphate)2 in the mitochondrion. IPS phospholipase C (EC 3.1.4.-), encoded by YALI0D18458g. PMID 17880915, 18296751. Reaction included due to orthology and bidirectional BLAST with S. cerevisiae gene, added by getModelFromHomology
- H2O + inositol-P-ceramide A (C24) → 1D-myo-inositol 1-phosphate + ceramide-1 (C24) in the endoplasmic reticulum. IPS phospholipase C (EC 3.1.4.-), encoded by YALI0D18458g. PMID 11006294, 18296751. Reaction included due to orthology and bidirectional BLAST with S. cerevisiae gene, added by getModelFromHomology
- H2O + inositol-P-ceramide A (C26) → 1D-myo-inositol 1-phosphate + ceramide-1 (C26) in the endoplasmic reticulum. IPS phospholipase C (EC 3.1.4.-), encoded by YALI0D18458g. PMID 11006294, 18296751. Reaction included due to orthology and bidirectional BLAST with S. cerevisiae gene, added by getModelFromHomology
- H2O + inositol-P-ceramide B' (C24) → 1D-myo-inositol 1-phosphate + ceramide-2' (C24) in the endoplasmic reticulum. IPS phospholipase C (EC 3.1.4.-), encoded by YALI0D18458g. PMID 11006294, 18296751. Reaction included due to orthology and bidirectional BLAST with S. cerevisiae gene, added by getModelFromHomology
- H2O + inositol-P-ceramide B' (C26) → 1D-myo-inositol 1-phosphate + ceramide-2' (C26) in the endoplasmic reticulum. IPS phospholipase C (EC 3.1.4.-), encoded by YALI0D18458g. PMID 11006294, 18296751. Reaction included due to orthology and bidirectional BLAST with S. cerevisiae gene, added by getModelFromHomology
- H2O + inositol-P-ceramide B (C24) → 1D-myo-inositol 1-phosphate + ceramide-2 (C24) in the endoplasmic reticulum. IPS phospholipase C (EC 3.1.4.-), encoded by YALI0D18458g. PMID 11006294, 18296751. Reaction included due to orthology and bidirectional BLAST with S. cerevisiae gene, added by getModelFromHomology
- H2O + inositol-P-ceramide B (C26) → 1D-myo-inositol 1-phosphate + ceramide-2 (C26) in the endoplasmic reticulum. IPS phospholipase C (EC 3.1.4.-), encoded by YALI0D18458g. PMID 11006294, 18296751. Reaction included due to orthology and bidirectional BLAST with S. cerevisiae gene, added by getModelFromHomology
- H2O + inositol-P-ceramide C (C24) → 1D-myo-inositol 1-phosphate + ceramide-3 (C24) in the endoplasmic reticulum. IPS phospholipase C (EC 3.1.4.-), encoded by YALI0D18458g. PMID 11006294, 18296751. Reaction included due to orthology and bidirectional BLAST with S. cerevisiae gene, added by getModelFromHomology
- H2O + inositol-P-ceramide C (C26) → 1D-myo-inositol 1-phosphate + ceramide-3 (C26) in the endoplasmic reticulum. IPS phospholipase C (EC 3.1.4.-), encoded by YALI0D18458g. PMID 11006294, 18296751. Reaction included due to orthology and bidirectional BLAST with S. cerevisiae gene, added by getModelFromHomology
- H2O + inositol-P-ceramide D (C24) → 1D-myo-inositol 1-phosphate + ceramide-4 (C24) in the endoplasmic reticulum. IPS phospholipase C (EC 3.1.4.-), encoded by YALI0D18458g. PMID 11006294, 18296751. Reaction included due to orthology and bidirectional BLAST with S. cerevisiae gene, added by getModelFromHomology
- H2O + inositol-P-ceramide D (C26) → 1D-myo-inositol 1-phosphate + ceramide-4 (C26) in the endoplasmic reticulum. IPS phospholipase C (EC 3.1.4.-), encoded by YALI0D18458g. PMID 11006294, 18296751. Reaction included due to orthology and bidirectional BLAST with S. cerevisiae gene, added by getModelFromHomology
- L-serine + palmitoyl-CoA → 3-ketosphinganine + CO2 + CoA in the endoplasmic reticulum. serine palmitotransferase (EC 2.3.1.50), encoded by YALI0F15345g and YALI0C03179g. PMID 10713067, 18296751, 2066332, 8058731. Reaction included due to orthology and bidirectional BLAST with S. cerevisiae gene, added by getModelFromHomology, manual curated grRules
- 3-ketosphinganine + 2 H+ + NADPH → NADP(+) + sphinganine in the endoplasmic reticulum. 3-dehydrosphinganine reductase (EC 1.1.1.102), encoded by YALI0B17688g. PMID 18296751, 9804843. Reaction curated in iYali4.0
- sphinganine + tetracosanoyl-CoA → ceramide-1 (C24) + CoA + H+ in the endoplasmic reticulum. ceramide-1 synthase (24C) (EC 2.3.1.24), encoded by YALI0F06424g. PMID 11387200, 15692566, 18296751. Reaction included due to orthology and bidirectional BLAST with S. cerevisiae gene, added by getModelFromHomology, manual curated grRules
- hexacosanoyl-CoA + sphinganine → ceramide-1 (C26) + CoA + H+ in the endoplasmic reticulum. ceramide-1 synthase (26C) (EC 2.3.1.24), encoded by YALI0F06424g. PMID 11387200, 15692566, 18296751. Reaction included due to orthology and bidirectional BLAST with S. cerevisiae gene, added by getModelFromHomology, manual curated grRules
- H+ + NADPH + oxygen + sphinganine → H2O + NADP(+) + phytosphingosine in the endoplasmic reticulum. phytosphingosine synthesis (EC 1.-.-.-), encoded by YALI0E17347g. PMID 18296751, 9368039. Reaction included due to orthology and bidirectional BLAST with S. cerevisiae gene, added by getModelFromHomology
- ATP + sphinganine → ADP + H+ + sphinganine 1-phosphate in the endoplasmic reticulum. sphingolipid long chain base kinase (sphinganine) (EC 2.7.1.91), encoded by YALI0B11154g. PMID 18296751, 9677363. Reaction included due to orthology with S. cerevisiae gene, added by getModelFromHomology
- sphinganine 1-phosphate → hexadecanal + O-phosphoethanolamine in the endoplasmic reticulum. sphinganine phosphate lyase (EC 4.1.2.27), encoded by YALI0E28237g. PMID 18296751, 9334171. Reaction included due to orthology and bidirectional BLAST with S. cerevisiae gene, added by getModelFromHomology
- H2O + sphinganine 1-phosphate → phosphate + sphinganine in the endoplasmic reticulum. sphingoid base-phosphate phosphatase (sphinganine 1-phosphatase) (EC 3.1.3.-), encoded by YALI0E21197g. PMID 18296751, 9353337, 9419344. Reaction included due to orthology with S. cerevisiae gene, added by getModelFromHomology